AGORA2 Salmonella enterica subsp enterica serovar Heidelberg str 41565: Heme synthesis
Organism: Salmonella enterica subsp enterica serovar Heidelberg str 41565
9 reactions and 11 genes.

1. Ferrochelatase, Cytosol (FCLTc)
   Fe2+ + Protoporphyrin -> 2 H+ + Protoheme  (cytosol)
   Genes: SEEH1565_RS41400

2. Heme O synthase (HEMEOS), EC 2.5.1.-
   Farnesyl diphosphate + H2O + Protoheme -> Heme O + Diphosphate  (cytosol)
   Genes: SEEH1565_RS41160

3. glutamate-1-semialdehyde aminotransferase (G1SAT), EC 5.4.3.8
   L-Glutamate 1-semialdehyde <-> 5-Amino-4-oxopentanoate  (cytosol)
   Genes: SEEH1565_RS36425

4. Porphobilinogen Synthase (PPBNGS), EC 4.2.1.24
   2 5-Amino-4-oxopentanoate -> 2 H2O + H+ + Porphobilinogen  (cytosol)
   Genes: SEEH1565_RS40830

5. Hydroxymethylbilane Synthase (HMBS), EC 2.5.1.61, 4.3.1.8
   H2O + 4 Porphobilinogen -> Hydroxymethylbilane + 4 Ammonium  (cytosol)
   Genes: SEEH1565_RS31500

6. Uroporphyrinogen-Iii Synthase (UPP3S), EC 4.2.1.75
   Hydroxymethylbilane -> H2O + Uroporphyrinogen III  (cytosol)
   Genes: (WP_000025501.1 or SEEH1565_RS31505) or (WP_001272698.1 or SEEH1565_RS40820)

7. Uroporphyrinogen Decarboxylase (Uroporphyrinogen Iii) (UPPDC1), EC 4.1.1.37
   4 H+ + Uroporphyrinogen III -> 4 CO2 + Coproporphyrinogen III  (cytosol)
   Genes: SEEH1565_RS43030

8. Coproporphyrinogen Oxidase (O2 Required) (CPPPGO), EC 1.3.3.3
   Coproporphyrinogen III + 2 H+ + O2 -> 2 CO2 + 2 H2O + Protoporphyrinogen IX  (cytosol)
   Genes: SEEH1565_RS32805

9. uroporphyrinogen decarboxylase (uroporphyrinogen I) (UPPDC2b), EC 4.1.1.37
   UroporphyrinogenI + 4 H+ -> 4 CO2 + Coproporphyrinogen I  (cytosol)
   Genes: SEEH1565_RS43030